# Phosphatidylethanolamine Biosynthesis PE(22:5(7Z,10Z,13Z,16Z,19Z)/15:0) (SMP0015782, PW016654)

Organism: Homo sapiens
Category: Metabolite Pathway / Metabolic

## Summary
Phosphatidylethanolamines (PE) are a class of phospholipids that incorporate a phosphoric acid headgroup into a diacylglycerol backbone. They are the second most abundant phospholipid in eukaryotic cell membranes, and contrary to phosphatidylcholine, it is concentrated with phosphatidylserine in the cell membrane's inner leaflet. In Homo sapiens, there exist two phosphatidylethanolamine biosynthesis pathways. In the visualization, all enzymes that are dark green in colour are membrane-localized. The first pathway synthesizes phosphatidylethanolamine from ethanolamine via the Kennedy pathway. First, the cytosol-localized enzyme choline/ethanolamine kinase catalyzes the conversion of choline into phosphocholine. Second, choline-phosphate cytidylyltransferase, localized to the endoplasmic reticulum membrane, catalyzes the conversion of phosphocholine to CDP-choline. Last, choline/ethanolaminephosphotransferase catalyzes phosphatidylcholine biosynthesis from CDP-choline. It requires either magnesium or manganese ions as cofactors. Phosphatidylethanolamine is also synthesized from phosphatidylserine at the mitochondrial inner membrane by phosphatidylserine decarboxylase. Phosphatidylserine, itself, is synthesized using a base-exchange reaction with phosphatidylcholine. This reaction is catalyzed by phosphatidylserine synthase which is located in the endoplasmic reticulum membrane.

## Reactions and transport
1. L-Serine + PC(22:5(7Z,10Z,13Z,16Z,19Z)/15:0) => PS(22:5(7Z,10Z,13Z,16Z,19Z)/15:0) + Choline; catalysed by Phosphatidylserine synthase 1 (PTDSS1); EC 2.7.8.-
2. PS(22:5(7Z,10Z,13Z,16Z,19Z)/15:0) => PE(22:5(7Z,10Z,13Z,16Z,19Z)/15:0) + Carbon dioxide; catalysed by Phosphatidylserine decarboxylase proenzyme (PISD)
3. Ethanolamine + Adenosine triphosphate => Adenosine diphosphate + Hydrogen Ion + O-Phosphoethanolamine; catalysed by Choline kinase alpha (CHKA); EC 2.7.1.82
4. Cytidine triphosphate + O-Phosphoethanolamine => CDP-Ethanolamine + Pyrophosphate; catalysed by Ethanolamine-phosphate cytidylyltransferase (PCYT2); EC 2.7.7.14
5. DG(22:5(7Z,10Z,13Z,16Z,19Z)/15:0/0:0) + CDP-Ethanolamine => Cytidine monophosphate + PE(22:5(7Z,10Z,13Z,16Z,19Z)/15:0); catalysed by Choline/ethanolaminephosphotransferase 1 (CEPT1)

## Linked pathways
Phosphatidylcholine Biosynthesis via PC(22:5(7Z,10Z,13Z,16Z,19Z)/15:0)

## Proteins
Phosphatidylserine synthase 1 (PTDSS1, P48651); Phosphatidylserine decarboxylase proenzyme (PISD, Q9UG56); Ethanolamine-phosphate cytidylyltransferase (PCYT2, Q99447); Choline/ethanolaminephosphotransferase 1 (CEPT1, Q9Y6K0); Choline kinase alpha (CHKA, P35790)

## Metabolites
Adenosine diphosphate; Adenosine triphosphate; CDP-Ethanolamine; Carbon dioxide; Choline; Cytidine monophosphate; Cytidine triphosphate; DG(22:5(7Z,10Z,13Z,16Z,19Z)/15:0/0:0); Ethanolamine; Hydrogen Ion; L-Serine; O-Phosphoethanolamine; PC(22:5(7Z,10Z,13Z,16Z,19Z)/15:0); PE(22:5(7Z,10Z,13Z,16Z,19Z)/15:0); PS(22:5(7Z,10Z,13Z,16Z,19Z)/15:0); Pyrophosphate

## References
PMID 22791820, PMID 10893425, PMID 19915674, PMID 1618328, PMID 16554811, PMID 15489334, PMID 9083101, PMID 14702039